Vitamin B6 metabolism in Escherichia coli KTE214
Subsystem of AGORA2 Escherichia coli KTE214, a genome-scale metabolic model of Escherichia coli KTE214, version 2.01. It holds 15 reactions and 23 genes.

1. Erythrose 4-phosphate dehydrogenase, EC 1.2.1.72
   D-Erythrose 4-phosphate + H2O + NAD+ <=> 4-Phospho-D-erythronate + 2 H+ + NADH  (cytosol)
   Genes: 1181760.3.2614.peg

2. Erythronate 4-phosphate (4per) dehydrogenase, EC 1.1.1.290
   4-Phospho-D-erythronate + NAD+ <=> H+ + NADH + 2-Oxo-3-hydroxy-4-phosphobutanoate  (cytosol)
   Genes: 1181760.3.2158_4.peg or 1181760.3.3704_3.peg or 1181760.3.4156_4.peg

3. O-Phospho-4-hydroxy-L-threonine:2-oxoglutarate aminotransferase, EC 2.6.1.52
   L-glutamate + 2-Oxo-3-hydroxy-4-phosphobutanoate <=> 2-Oxoglutarate + O-Phospho-4-hydroxy-L-threonine  (cytosol)
   Genes: 1181760.3.1936.peg

4. 4-Hydroxy-L-threonine synthase, EC 4.2.3.1
   H2O + O-Phospho-4-hydroxy-L-threonine => 4-Hydroxy-L-threonine + phosphate  (cytosol)
   Genes: A173_RS19925 or WP_000781042.1

5. NAD-dependent threonine 4-phosphate dehydrogenase, EC 1.1.1.262
   NAD+ + O-Phospho-4-hydroxy-L-threonine <=> 2-Amino-3-oxo-4-phosphonooxybutyrate + H+ + NADH  (cytosol)
   Genes: 1181760.3.1066_6.peg

6. 4-hydroxythreonine-4-phosphate dehydrogenase, EC 1.1.1.262
   2-Amino-3-oxo-4-phosphonooxybutyrate + H+ => 3-Amino-2-oxopropyl phosphate + CO2  (cytosol)
   Genes: WP_000241229.1 or A173_RS16650 or A173_RS19680 or WP_001059575.1

7. pyridoxine 5-phosphate synthase, EC 2.6.99.2
   3-Amino-2-oxopropyl phosphate + 1-deoxy-D-xylulose 5-phosphate => 2 H2O + H+ + Pyridoxine 5-phosphate + phosphate  (cytosol)
   Genes: 1181760.3.3916.peg

8. Pyridoxine 5-Phosphate Oxidase, EC 1.4.3.5
   O2 + Pyridoxine 5-phosphate => Hydrogen peroxide + Pyridoxal 5-phosphate  (cytosol)
   Genes: 1181760.3.2903.peg

9. Pyridoxal 5-Phosphate Phosphatase, EC 3.1.3.74
   H2O + Pyridoxal 5-phosphate => phosphate + Pyridoxal  (cytosol)
   Genes: 1181760.3.1792_16.peg

10. Pyridoxal Kinase, EC 2.7.1.35
   ATP + Pyridoxal => ADP + H+ + Pyridoxal 5-phosphate  (cytosol)
   Genes: 1181760.3.2901_11.peg or 1181760.3.3786_11.peg

11. pyridoxine 5-phosphate oxidase (anaerboic, EC 1.4.3.5
   NAD+ + Pyridoxine 5-phosphate => H+ + NADH + Pyridoxal 5-phosphate  (cytosol)

12. 4-(phosphonooxy)threonine:NAD oxidoreductase
   NAD+ + O-Phospho-4-hydroxy-L-threonine <=> 3-Amino-2-oxopropyl phosphate + CO2 + NADH  (cytosol)
   Genes: A173_RS19680 or WP_000241229.1 or A173_RS16650 or WP_001059575.1

13. Pyridoxamine Kinase, EC 2.7.1.35
   ATP + Pyridoxamine => ADP + H+ + Pyridoxamine 5-phosphate  (cytosol)
   Genes: (WP_001443142.1 or A173_RS11140 or A173_RS06970) or (WP_000241663.1 or A173_RS19930)

14. Pyridoxamine 5-Phosphate Oxidase, EC 1.4.3.5
   H2O + O2 + Pyridoxamine 5-phosphate => Hydrogen peroxide + Ammonium + Pyridoxal 5-phosphate  (cytosol)
   Genes: A173_RS11130

15. Pyridoxine Kinase, EC 2.7.1.35
   ATP + Pyridoxine => ADP + H+ + Pyridoxine 5-phosphate  (cytosol)
   Genes: (A173_RS11140 or A173_RS06970 or WP_001443142.1) or (A173_RS19930 or WP_000241663.1)

Genes: A173_RS19925, WP_000781042.1, WP_000241229.1, A173_RS16650, A173_RS19680, WP_001059575.1, 1181760.3.2614.peg, 1181760.3.1936.peg, 1181760.3.2903.peg, 1181760.3.3916.peg, 1181760.3.2158_4.peg, 1181760.3.3704_3.peg, 1181760.3.4156_4.peg, 1181760.3.1066_6.peg, A173_RS11130, WP_001443142.1, A173_RS11140, A173_RS06970, WP_000241663.1, A173_RS19930, 1181760.3.2901_11.peg, 1181760.3.3786_11.peg, 1181760.3.1792_16.peg